Pathway: Biosynthesis of various plant secondary metabolites - Staphylococcus aureus subsp. aureus ECT-R 2 (MSSA)
KEGG pathway suc00999
Organism: Staphylococcus aureus subsp. aureus ECT-R 2 (MSSA) (Prokaryotes > Bacteria > Bacilli > Staphylococcus)
The steps and any description are KEGG's general ones. This genome's genes are matched to them by orthology.
Class: Metabolism > Biosynthesis of other secondary metabolites

Reactions
L-Methionine => S-Adenosyl-L-methionine. Orthophosphate + Diphosphate + S-Adenosyl-L-methionine <=> ATP + L-Methionine + H2O (R00177, EC 2.5.1.6). Catalysed by S-adenosylmethionine synthetase: metK (ECTR2_1625).
3-Dehydroshikimate => 3,5-Dehydroshikimate. 3-Dehydroshikimate + NADP+ <=> 3,5-Dehydroshikimate + NADPH + H+ (R12885, EC 1.1.1.25). Catalysed by shikimate dehydrogenase: aroE (ECTR2_1445).
